Roseibium_suaedae (AuReMe/HoloInteract): C4 photosynthetic carbon assimilation cycle, PEPCK type
Organism: Roseibium suaedae
5 reactions and 6 genes.

1. aspartate transaminase (ASPAMINOTRANS-RXN)
   L-aspartate + 2-oxoglutarate <=> oxaloacetate + L-glutamate  (cytosol)
   Genes: BUA94_RS19725

2. aspartate transaminase (RXN-13697)
   2-oxoglutarate + L-aspartate <=> oxaloacetate + L-glutamate  (cytosol)
   Genes: BUA94_RS19725

3. phosphoenolpyruvate carboxykinase (PEPCARBOXYKIN-RXN)
   oxaloacetate + ATP <=> CO2 + phosphoenolpyruvate + ADP  (cytosol)
   Genes: BUA94_RS01010

4. pyruvate, phosphate dikinase (PYRUVATEORTHOPHOSPHATE-DIKINASE-RXN)
   pyruvate + phosphate + ATP <=> H+ + phosphoenolpyruvate + AMP + diphosphate  (cytosol)
   Genes: BUA94_RS09050

5. carbonate dehydratase (RXN0-5224)
   hydrogencarbonate + H+ <=> CO2 + H2O  (cytosol)
   Genes: (BUA94_RS01665) or (BUA94_RS18540) or (BUA94_RS09940)

Genes: BUA94_RS19725, BUA94_RS01010, BUA94_RS09050, BUA94_RS01665, BUA94_RS18540, BUA94_RS09940